Oxidative Phosphorylation in Corynebacterium marinum DSM 44953
Subsystem of KBase model GCF_000835165.1, a genome-scale metabolic model of Corynebacterium marinum DSM 44953. It holds 8 reactions and 11 genes.
The model file names no subsystems; reactions are grouped by the subsystem or pathway that their identifiers have in BiGG, VMH, KEGG or MetaCyc, so a group may be only a fragment of its pathway.

- FADH2 + Ubiquinone-8 -> FAD + H+ + Ubiquinol-8 in the cytosol. succinate dehyrdogenase, encoded by B840_RS01370 and B840_RS01365.
- NADH + H+ + 2-Demethylmenaquinone 8 -> NAD + 2-Demethylmenaquinol 8 in the cytosol. quinone reductase (EC 1.6.5.2, 1.6.5.3), encoded by B840_RS06070.
- L-Lactate + Ubiquinone-8 -> Pyruvate + Ubiquinol-8 in the cytosol. lactate oxidation (EC 1.1.2.3), encoded by B840_RS11615.
- 2 H+ [cytosol] + Nitrate [cytosol] + Ubiquinol-8 [cytosol] -> H2O [cytosol] + 2 H+ [extracellular space] + Nitrite [cytosol] + Ubiquinone-8 [cytosol]. Nitrate reductase (Ubiquinol-8) (EC 1.7.99.4), encoded by B840_RS04910 and B840_RS04915 and B840_RS04905 and B840_RS04900.
- 2 H+ [cytosol] + Nitrate [cytosol] + Menaquinol 8 [cytosol] <-> H2O [cytosol] + 2 H+ [extracellular space] + Nitrite [cytosol] + Menaquinone 8 [cytosol]. Nitrate reductase (Menaquinol-8), encoded by B840_RS04910 and B840_RS04915 and B840_RS04905 and B840_RS04900.
- NADH + H+ + Menaquinone 8 -> NAD + Menaquinol 8 in the cytosol. NADH dehydrogenase (menaquinone-8 & 0 protons) (EC 1.6.5.3), encoded by B840_RS06070.
- 0.5 O2 [cytosol] + 2 H+ [cytosol] + Menaquinol 8 [cytosol] -> H2O [cytosol] + 2 H+ [extracellular space] + Menaquinone 8 [cytosol]. cytochrome oxidase bd (menaquinol-8: 2 protons), encoded by B840_RS08385 or B840_RS08390 or B840_RS01360.
- L-Lactate + Menaquinone 8 -> Pyruvate + Menaquinol 8 in the cytosol. L-Lactate dehydrogenase (menaquinone) (EC 1.1.2.3), encoded by B840_RS11615.

Genes: B840_RS01370, B840_RS01365, B840_RS06070, B840_RS11615, B840_RS04910, B840_RS04915, B840_RS04905, B840_RS04900, B840_RS08385, B840_RS08390, B840_RS01360